Phenylalanine metabolism in Streptococcus pneumoniae CDC0288 04
Subsystem of AGORA2 Streptococcus pneumoniae CDC0288 04, a genome-scale metabolic model of Streptococcus pneumoniae CDC0288 04, version 2.01. It holds 11 reactions and 12 genes.

1. 3-deoxy-D-arabino-heptulosonate 7-phosphate synthetase (DDPA), EC 4.1.2.15
   D-Erythrose 4-phosphate + H2O + Phosphoenolpyruvate => 2-Dehydro-3-deoxy-D-arabino-heptonate 7-phosphate + phosphate  (cytosol)
   Genes: unknown genes and (SP28804_RS08120 or SP28804_RS08115)

2. 3-dehydroquinate synthase (DHQS), EC 4.2.3.4
   2-Dehydro-3-deoxy-D-arabino-heptonate 7-phosphate => 3-Dehydroquinate + phosphate  (cytosol)
   Genes: SP28804_RS07505

3. 3-dehydroquinate dehydratase, irreversible (DHQTi), EC 4.2.1.10
   3-Dehydroquinate => 3-Dehydroshikimate + H2O  (cytosol)
   Genes: SP28804_RS07515

4. shikimate dehydrogenase (SHK3Dr), EC 1.1.1.25
   3-Dehydroshikimate + H+ + NADPH <=> NADP+ + Shikimate  (cytosol)
   Genes: SP28804_RS07510

5. shikimate kinase (SHKK), EC 2.7.1.71
   ATP + Shikimate => ADP + H+ + Shikimate 5-phosphate  (cytosol)
   Genes: 453364.9.810_1.peg

6. 3-phosphoshikimate 1-carboxyvinyltransferase (PSCVT), EC 2.5.1.19
   Phosphoenolpyruvate + Shikimate 5-phosphate <=> 5-O-(1-Carboxyvinyl)-3-phosphoshikimate + phosphate  (cytosol)
   Genes: 453364.9.811_6.peg

7. chorismate synthase (CHORS), EC 4.2.3.5
   5-O-(1-Carboxyvinyl)-3-phosphoshikimate => chorismate + phosphate  (cytosol)
   Genes: 453364.9.814_9.peg

8. chorismate mutase (CHORM), EC 5.4.99.5
   chorismate => Prephenate  (cytosol)
   Genes: 453364.9.748_10.peg

9. L-arogenate:2-oxoglutarate aminotransferase (LARGNAT), EC 2.6.1.57
   L-Arogenate + Oxaloacetate <=> L-aspartate + Prephenate  (cytosol)
   Genes: 453364.9.1105_21.peg or 453364.9.1884_18.peg

10. prephenate dehydratase (PPNDH), EC 4.2.1.51
   H+ + Prephenate => CO2 + H2O + keto-phenylpyruvate  (cytosol)
   Genes: 453364.9.809_13.peg

11. Phenylalanine Transaminase (PHETA1), EC 2.6.1.1, 2.6.1.42, 2.6.1.5, 2.6.1.57, 2.6.1.58, 2.6.1.9
   2-Oxoglutarate + L-phenylalanine <=> L-glutamate + keto-phenylpyruvate  (cytosol)
   Genes: 453364.9.1105_21.peg or 453364.9.1884_18.peg

Genes: 453364.9.748_10.peg, 453364.9.814_9.peg, SP28804_RS08120, SP28804_RS08115, SP28804_RS07505, SP28804_RS07515, 453364.9.1105_21.peg, 453364.9.1884_18.peg, 453364.9.809_13.peg, 453364.9.811_6.peg, SP28804_RS07510, 453364.9.810_1.peg